Glycine, serine and threonine metabolism in Rhodospirillum photometricum DSM 122
Subsystem of Path2Models BMID000000140490, a genome-scale metabolic model of Rhodospirillum photometricum DSM 122. It holds 23 reactions and 25 genes.
The model assigns no subsystems; reactions are grouped by the KEGG pathway of their KEGG reaction, so a group may be only a fragment of its pathway. Arrows are two-way because the pipeline did not curate directions.

1. L-serine hydro-lyase (adding homocysteine; L-cystathionine-forming) (MNXR1363_i), EC 4.2.1.22
   H2O + L-cystathionine dizwitterion <-> homocysteine zwitterion + L-serine  (intracellular)
   Genes: RSPPHO_02829
   KEGG R01290

2. Trimethylaminoacetate:L-homosysteine S-methyltransferase (MNXR949_i), EC 2.1.1.5
   homocysteine zwitterion + betaine <-> N,N-dimethylglycine zwitterion + L-methionine zwitterion  (intracellular)
   Genes: RSPPHO_00256
   KEGG R02821

3. O-phospho-L-serine phosphohydrolase (MNXR4486_i), EC 3.1.3.2, 3.1.3.26, 3.1.3.3, 3.1.3.8
   H2O + O-phospho-L-serine <-> L-serine + phosphate  (intracellular)
   Genes: RSPPHO_03179
   KEGG R00582

4. 5,10-Methylenetetrahydrofolate:glycine hydroxymethyltransferase (MNXR2619_i), EC 2.1.2.1
   (6R)-5,10-methylenetetrahydrofolate + H2O + glycine <-> L-serine + (6S)-5,6,7,8-tetrahydrofolate  (intracellular)
   Genes: RSPPHO_02038
   KEGG R00945

5. CDP-diacylglycerol:L-serine 3-phosphatidyltransferase (MNXR58187_i), EC 2.7.8.8
   H(+) + CMP + 3-sn-phosphatidyl-L-serine <-> a CDP-diacylglycerol + L-serine  (intracellular)
   Genes: RSPPHO_00332
   KEGG R01800

6. L-serine hydro-lyase [adding 1-C-(indol-3-yl)glycerol 3-phosphate; L-tryptophan and glyceraldehyde-3-phosphate-forming] (MNXR5139_i), EC 4.2.1.20
   H2O + D-glyceraldehyde 3-phosphate + L-tryptophan zwitterion <-> L-serine + (1S,2R)-1-C-(indol-3-yl)glycerol 3-phosphate(2-)  (intracellular)
   Genes: RSPPHO_02671 or RSPPHO_02672
   KEGG R02722

7. L-serine hydro-lyase (adding hydrogen sulfide, L-cysteine-forming) (MNXR35532_i), EC 4.2.1.22, 4.4.1.1
   H2O + L-cysteine zwitterion <-> H(+) + L-serine + hydrogen sulfide  (intracellular)
   Genes: RSPPHO_02829
   KEGG R00891

8. L-Serine:glyoxylate aminotransferase (MNXR5465_i), EC 2.6.1.45
   L-serine + glyoxylate <-> glycine + 3-hydroxypyruvate  (intracellular)
   Genes: RSPPHO_02038
   KEGG R00588

9. sarcosine:oxygen oxidoreductase (demethylating) (MNXR4772_i), EC 1.5.3.1
   H2O + sarcosine + dioxygen <-> hydrogen peroxide + glycine + formaldehyde  (intracellular)
   Genes: RSPPHO_02303 or RSPPHO_02304 or RSPPHO_02336 or RSPPHO_02937
   KEGG R00610

10. sarcosine:electron-transfer flavoprotein oxidoreductase (demethylating) (MNXR59169_i), EC 1.5.8.3
   H2O + Electron-transferring flavoprotein + sarcosine <-> a reduced electron-transfer flavoprotein + glycine + formaldehyde  (intracellular)
   Genes: RSPPHO_02303 or RSPPHO_02304 or RSPPHO_02336 or RSPPHO_02937
   KEGG R00611

11. glycine:lipoylprotein oxidoreductase (decarboxylating and acceptor-aminomethylating) (MNXR55549_i), EC 1.4.4.2
   CO(2) + S(8)-aminomethyldihydrolipoylprotein <-> glycine + lipoylprotein  (intracellular)
   Genes: RSPPHO_02415 or RSPPHO_02416
   KEGG R03425

12. dihydrolipoylprotein:NAD+ oxidoreductase (MNXR2572_i), EC 1.8.1.4
   H(+) + NADH(2-) + lipoylprotein <-> dihydrolipoylprotein + NAD(+)  (intracellular)
   Genes: RSPPHO_02123 or RSPPHO_02150
   KEGG R03815

13. S-aminomethyldihydrolipoylprotein:(6S)-tetrahydrofolate aminomethyltransferase (ammonia-forming) (MNXR55550_i), EC 2.1.2.10
   NH4(+) + dihydrolipoylprotein + (6R)-5,10-methylenetetrahydrofolate <-> (6S)-5,6,7,8-tetrahydrofolate + S(8)-aminomethyldihydrolipoylprotein  (intracellular)
   Genes: RSPPHO_02038
   KEGG R04125

14. 3-Phospho-D-glycerate:NAD+ 2-oxidoreductase (MNXR4184_i), EC 1.1.1.95
   H(+) + NADH(2-) + 3-phospho-hydroxypyruvate <-> 3-phospho-D-glycerate + NAD(+)  (intracellular)
   Genes: RSPPHO_00633 or RSPPHO_02023
   KEGG R01513

15. 2-Phospho-D-glycerate 2,3-phosphomutase (MNXR4195_i), EC 5.4.2.1, 5.4.2.4
   3-phospho-D-glycerate <-> 2-phospho-D-glycerate  (intracellular)
   Genes: RSPPHO_02063 or RSPPHO_02636
   KEGG R01518

16. L-Homoserine:NAD+ oxidoreductase (MNXR3044_i), EC 1.1.1.3
   H(+) + NADH(2-) + L-aspartate 4-semialdehyde <-> L-homoserine zwitterion + NAD(+)  (intracellular)
   Genes: RSPPHO_01286
   KEGG R01773

17. L-homoserine:NADP+ oxidoreductase (MNXR3045_i), EC 1.1.1.3
   H(+) + L-aspartate 4-semialdehyde + NADPH <-> L-homoserine zwitterion + NADP(+)  (intracellular)
   Genes: RSPPHO_01286
   KEGG R01775

18. L-Aspartate-4-semialdehyde:NADP+ oxidoreductase (phosphorylating) (MNXR832_i), EC 1.2.1.11
   H(+) + 4-phosphonato-L-aspartic acid(2-) + NADPH <-> L-aspartate 4-semialdehyde + NADP(+) + phosphate  (intracellular)
   Genes: RSPPHO_02717
   KEGG R02291

19. D-Glycerate:NADP+ 2-oxidoreductase (MNXR3016_i), EC 1.1.1.79, 1.1.1.81, 1.1.1.92
   H(+) + 3-hydroxypyruvate + NADPH <-> D-glycerate + NADP(+)  (intracellular)
   Genes: RSPPHO_01014
   KEGG R01392

20. D-Glycerate:NAD+ 2-oxidoreductase (MNXR2769_i), EC 1.1.1.26, 1.1.1.29, 1.1.1.79, 1.1.1.81
   H(+) + NADH(2-) + 3-hydroxypyruvate <-> D-glycerate + NAD(+)  (intracellular)
   Genes: RSPPHO_01014
   KEGG R01388

21. ATP:L-aspartate 4-phosphotransferase (MNXR861_i), EC 2.7.2.4
   ATP + L-aspartate(1-) <-> 4-phosphonato-L-aspartic acid(2-) + ADP  (intracellular)
   Genes: RSPPHO_00219
   KEGG R00480

22. 3-Phosphoserine:2-oxoglutarate aminotransferase (MNXR32268_i), EC 2.6.1.52
   2-oxoglutarate + O-phospho-L-serine <-> 3-phospho-hydroxypyruvate + L-glutamate  (intracellular)
   Genes: RSPPHO_02022
   KEGG R04173

23. O-phospho-L-homoserine phosphate-lyase (adding water;L-threonine-forming) (MNXR5064_i), EC 4.2.3.1, 4.2.99.2
   O-phosphonato-L-homoserine(2-) + H2O <-> L-threonine zwitterion + phosphate  (intracellular)
   Genes: RSPPHO_00738
   KEGG R01466